sucrose degradation IV (sucrose phosphorylase) in Thalassiosira pseudonana
Subsystem of 16bestgem Thalassiosira pseudonana, a genome-scale metabolic model of Thalassiosira pseudonana. It holds 3 reactions and 15 genes.

- β-D-fructofuranose + ATP -> H+ + β-D-fructofuranose 6-phosphate + ADP in the cytosol. fructokinase, encoded by (THAPSDRAFT_263374) or (THAPSDRAFT_263566) or (THAPSDRAFT_25229) or (THAPSDRAFT_16304).
- α-D-glucose 6-phosphate <-> β-D-fructofuranose 6-phosphate in the cytosol. glucose-6-phosphate isomerase, encoded by (THAPSDRAFT_270301 and THAPSDRAFT_38266) or (THAPSDRAFT_39973 and THAPSDRAFT_270302) or (THAPSDRAFT_39973 and THAPSDRAFT_270301 and THAPSDRAFT_270302 and THAPSDRAFT_38266) or (THAPSDRAFT_270302) or (THAPSDRAFT_38266) or (THAPSDRAFT_39973) or (THAPS_263111) or (THAPSDRAFT_270301).
- α-D-glucopyranose 1-phosphate <-> D-glucopyranose 6-phosphate in the cytosol. phosphoglucomutase, encoded by (THAPSDRAFT_260958) or (THAPSDRAFT_270348) or (THAPSDRAFT_268621) or (THAPS_35231) or (THAPSDRAFT_262059) or (THAPS_263111) or (THAPSDRAFT_25753).